One subsystem of 626937.0 (lanl/friendlyNets), a genome-scale metabolic model of Christensenella minuta: 11 reactions and 9 genes.
The model file names no subsystems; reactions are grouped by the subsystem or pathway that their identifiers have in BiGG, VMH, KEGG or MetaCyc, so a group may be only a fragment of its pathway.

1. CDPglucose 4,6-hydro-lyase, EC 4.2.1.45
   CDP-glucose -> CDP-4-dehydro-6-deoxy-D-glucose + H2O  (cytosol)
   Genes: rfbG

2. UDP-N-acetylmuramate:NADP+ oxidoreductase, EC 1.1.1.158, 1.3.1.98
   NADP + UDP-MurNAc <-> UDP-N-acetylglucosamine enolpyruvate + NADPH + H+  (cytosol)
   Genes: murB

3. Acetyl-CoA:D-glucosamine-1-phosphate N-acetyltransferase, EC 2.3.1.157
   D-Glucosamine1-phosphate + Acetyl-CoA -> N-Acetyl-D-glucosamine1-phosphate + CoA + H+  (cytosol)
   Genes: glmU and glmU

4. UTP:N-acetyl-alpha-D-glucosamine-1-phosphate uridylyltransferase, EC 2.7.7.23
   UTP + N-Acetyl-D-glucosamine1-phosphate -> PPi + UDP-N-acetylglucosamine  (cytosol)
   Genes: glmU and glmU

5. UDP-N-acetyl-D-glucosamine 2-epimerase, EC 3.2.1.183, 5.1.3.14
   H2O + UDP-N-acetylglucosamine -> N-Acetyl-D-mannosamine + UDP  (cytosol)
   Genes: wecB

6. UDP-N-acetyl-D-glucosamine 2-epimerase, EC 5.1.3.14
   UDP-N-acetylglucosamine <-> UDP-N-acetyl-D-mannosamine  (cytosol)
   Genes: wecB

7. Phosphoenolpyruvate:UDP-N-acetyl-D-glucosamine 1-carboxyvinyl-transferase, EC 2.5.1.7
   UDP-N-acetylglucosamine + Phosphoenolpyruvate -> Phosphate + UDP-N-acetylglucosamine enolpyruvate  (cytosol)
   Genes: B1H56_RS05520

8. UDP-N-acetyl-D-glucosamine:NAD+ 6-oxidoreductase, EC 1.1.1.136
   H2O + 2 NAD + UDP-N-acetylglucosamine <-> UDP-N-acetyl-D-glucosaminouronate + 2 NADH + 3 H+  (cytosol)
   Genes: B1H56_RS09890

9. UDP-N-acetyl-D-glucosamine 4-epimerase, EC 5.1.3.2, 5.1.3.7
   UDP-N-acetylglucosamine -> UDP-N-acetyl-D-galactosamine  (cytosol)

10. D-Glucosamine 1-phosphate 1,6-phosphomutase, EC 5.4.2.10
   D-Glucosamine1-phosphate <-> D-Glucosamine phosphate  (cytosol)
   Genes: glmM

11. D-glucosamine-6-phosphate aminohydrolase (ketol isomerizing), EC 3.5.99.6
   H2O + D-Glucosamine phosphate -> NH3 + D-fructose-6-phosphate  (cytosol)
   Genes: nagB or B1H56_RS13520

Subsystem: Amino sugar and nucleotide sugar metabolism